A KEGG organism pathway
Organism: Microcystis sp. BLCC-F210 (Prokaryotes > Bacteria > Cyanobacteriota > Microcystis)
The steps and any description are KEGG's general ones. This genome's genes are matched to them by orthology.
Only part of this genome's gene assignments is listed here.

[Reactions]
* Chorismate => Anthranilate. Chorismate + L-Glutamine <=> Anthranilate + Pyruvate + L-Glutamate (R00986, EC 4.1.3.27). Catalysed by anthranilate synthase component I: trpE (ACE3JL_02485).

Name of this pathway: Phenazine biosynthesis - Microcystis sp. BLCC-F210
KEGG pathway mibl00405
Class: Metabolism > Biosynthesis of other secondary metabolites
